A KEGG organism pathway
Organism: Burkholderia cepacia GG4 (Prokaryotes > Bacteria > Betaproteobacteria > Burkholderia)
Derived from the reference map by orthology, which does not show that the pathway is active here.

Reactions:
1-Hydroxymethylnaphthalene => 1-Naphthaldehyde. 1-Hydroxymethylnaphthalene + NAD+ <=> 1-Naphthaldehyde + NADH + H+ (R06917, EC 1.1.1.1). Catalysed by alcohol dehydrogenase: GEM_1655.
(2-Naphthyl)methanol => 2-Naphthaldehyde. (2-Naphthyl)methanol + NAD+ <=> 2-Naphthaldehyde + NADH + H+ (R06927, EC 1.1.1.1). Catalysed by alcohol dehydrogenase: GEM_1655.

The pathway described above: Naphthalene degradation - Burkholderia cepacia GG4
KEGG pathway bct00626
Class: Metabolism > Xenobiotics biodegradation and metabolism
